GCA_036503815.1 (dienerlab/2026_strain_course): Calvin-Benson-Bassham cycle
Organism: an organism or community that the file does not name
25 reactions and 20 genes.

- H2O + D-fructose-1,6-bisphosphate -> Phosphate + D-fructose-6-phosphate in the cytosol. D-Fructose-1,6-bisphosphate 1-phosphohydrolase (EC 3.1.3.11), encoded by AP027764_1_3067 or AP027764_1_3432 or AP027764_1_4031 or AP027764_1_4332 or AP027764_1_837. KEGG R00762; MetaNetX MNXR106670.
- D-fructose-6-phosphate + Glyceraldehyde3-phosphate <-> D-Xylulose5-phosphate + D-Erythrose4-phosphate in the cytosol. D-Fructose 6-phosphate:D-glyceraldehyde-3-phosphate glycolaldehyde transferase (EC 2.2.1.1), encoded by AP027764_1_1352 or AP027764_1_831. KEGG R01067; MetaNetX MNXR106812.
- D-Ribulose5-phosphate <-> D-Xylulose5-phosphate in the cytosol. D-Ribulose-5-phosphate 3-epimerase (EC 5.1.3.1), encoded by AP027764_1_385. KEGG R01529; MetaNetX MNXR104083.
- Glyceraldehyde3-phosphate + Sedoheptulose7-phosphate <-> ribose-5-phosphate + D-Xylulose5-phosphate in the cytosol. Sedoheptulose-7-phosphate:D-glyceraldehyde-3-phosphate glycolaldehyde transferase (EC 2.2.1.1), encoded by AP027764_1_1352 or AP027764_1_831. MetaNetX MNXR107105.
- ribose-5-phosphate <-> D-Ribulose5-phosphate in the cytosol. D-ribose-5-phosphate aldose-ketose-isomerase (EC 5.3.1.6), encoded by AP027764_1_853. MetaNetX MNXR106809.
- ATP + D-Ribulose5-phosphate -> H+ + ADP + D-Ribulose 1,5-bisphosphate in the cytosol. ATP:D-ribulose-5-phosphate 1-phosphotransferase (EC 2.7.1.19), encoded by AP027764_1_410. KEGG R01523; MetaNetX MNXR103217.
- alpha-D-Ribose 5-phosphate <-> D-Ribulose5-phosphate in the cytosol. D-ribose-5-phosphate aldose-ketose-isomerase (EC 5.3.1.6), encoded by AP027764_1_853.
- ribose-5-phosphate + Aminofructose 6-phosphate <-> Sedoheptulose7-phosphate + Iminoerythrose 4-phosphate in the cytosol. sedoheptulose-7-phosphate:D-glyceraldehyde-3-phosphate glycolaldehydetransferase (EC 2.2.1.1), encoded by AP027764_1_1352 or AP027764_1_831. MetaNetX MNXR110376.
- TPP + Sedoheptulose7-phosphate <-> ribose-5-phosphate + 2-(1,2-Dihydroxyethyl)-TPP in the cytosol. D-Sedoheptulose-7-phosphate:thiamin diphosphate glycolaldehydetransferase (EC 2.2.1.1), encoded by AP027764_1_1352 or AP027764_1_831. MetaNetX MNXR110600.
- TPP + D-Xylulose5-phosphate <-> Glyceraldehyde3-phosphate + 2-(1,2-Dihydroxyethyl)-TPP in the cytosol. D-xylulose-5-phosphate:thiamin diphosphate glycolaldehydetransferase (EC 2.2.1.1), encoded by AP027764_1_1352 or AP027764_1_831. KEGG R06861; MetaNetX MNXR110598.
- Glyceraldehyde3-phosphate <-> Glycerone-phosphate in the cytosol. D-glyceraldehyde-3-phosphate aldose-ketose-isomerase (EC 5.3.1.1), encoded by AP027764_1_4338. KEGG R01015; MetaNetX MNXR104918.
- D-fructose-1,6-bisphosphate <-> Glycerone-phosphate + Glyceraldehyde3-phosphate in the cytosol. D-fructose-1,6-bisphosphate D-glyceraldehyde-3-phosphate-lyase (glycerone-phosphate-forming) (EC 4.1.2.13), encoded by AP027764_1_1706 or AP027764_1_1707 or AP027764_1_507 or AP027764_1_626 or AP027764_1_842. KEGG R01068; MetaNetX MNXR99459.
- Sedoheptulose 1,7-bisphosphate <-> Glycerone-phosphate + D-Erythrose4-phosphate in the cytosol. Sedoheptulose 1,7-bisphosphate D-glyceraldehyde-3-phosphate-lyase (EC 4.1.2.13), encoded by AP027764_1_1706 or AP027764_1_1707 or AP027764_1_507 or AP027764_1_626 or AP027764_1_842. KEGG R01829; MetaNetX MNXR99461.
- D-fructose-1-phosphate <-> Glycerone-phosphate + D-Glyceraldehyde in the cytosol. D-Fructose 1-phosphate D-glyceraldehyde-3-phosphate-lyase (EC 4.1.2.13), encoded by AP027764_1_1706 or AP027764_1_1707 or AP027764_1_507 or AP027764_1_626 or AP027764_1_842. KEGG R02568; MetaNetX MNXR99460.
- 1,6-di-O-phosphonato-beta-D-fructofuranose <-> Glycerone-phosphate + Glyceraldehyde3-phosphate in the cytosol. beta-D-fructose-1,6-bisphosphate D-glyceraldehyde-3-phosphate-lyase (glycerone-phosphate-forming) (EC 4.1.2.13), encoded by AP027764_1_1706 or AP027764_1_1707 or AP027764_1_507 or AP027764_1_626 or AP027764_1_842.
- Phosphate + NAD + Glyceraldehyde3-phosphate <-> H+ + NADH + 1,3-Bisphospho-D-glycerate in the cytosol. D-Glyceraldehyde-3-phosphate:NAD+ oxidoreductase(phosphorylating) (EC 1.2.1.12), encoded by AP027764_1_2098 or AP027764_1_2477 or AP027764_1_840. KEGG R01061; MetaNetX MNXR100040.
- H+ + NADPH + 1,3-Bisphospho-D-glycerate -> Phosphate + NADP + Glyceraldehyde3-phosphate in the cytosol. D-Glyceraldehyde-3-phosphate:NADP+ oxidoreductase(phosphorylating) (EC 1.2.1.13), encoded by AP027764_1_2098 or AP027764_1_2477 or AP027764_1_840. KEGG R01063; MetaNetX MNXR100041.
- Glyceraldehyde3-phosphate + Sedoheptulose7-phosphate <-> D-Xylulose5-phosphate + alpha-D-Ribose 5-phosphate in the cytosol. Sedoheptulose-7-phosphate:D-glyceraldehyde-3-phosphate glycolaldehyde transferase (EC 2.2.1.1), encoded by AP027764_1_1352 or AP027764_1_831.
- Glyceraldehyde3-phosphate + 6-O-phosphonato-beta-D-fructofuranose <-> D-Xylulose5-phosphate + D-Erythrose4-phosphate in the cytosol. beta-D-Fructose 6-phosphate:D-glyceraldehyde-3-phosphate glycolaldehyde transferase (EC 2.2.1.1), encoded by AP027764_1_1352 or AP027764_1_831.
- Aminofructose 6-phosphate + alpha-D-Ribose 5-phosphate <-> Sedoheptulose7-phosphate + Iminoerythrose 4-phosphate in the cytosol. sedoheptulose-7-phosphate:D-glyceraldehyde-3-phosphate glycolaldehydetransferase (EC 2.2.1.1), encoded by AP027764_1_1352 or AP027764_1_831.
- TPP + Sedoheptulose7-phosphate <-> 2-(1,2-Dihydroxyethyl)-TPP + alpha-D-Ribose 5-phosphate in the cytosol. D-Sedoheptulose-7-phosphate:thiamin diphosphate glycolaldehydetransferase (EC 2.2.1.1), encoded by AP027764_1_1352 or AP027764_1_831.
- ATP + 3-Phosphoglycerate <-> ADP + 1,3-Bisphospho-D-glycerate in the cytosol. ATP:3-phospho-D-glycerate 1-phosphotransferase (EC 2.7.2.3), encoded by AP027764_1_841. KEGG R01512; MetaNetX MNXR102538.
- H2O + Sedoheptulose 1,7-bisphosphate -> Phosphate + Sedoheptulose7-phosphate in the cytosol. Sedoheptulose 1,7-bisphosphate 1-phosphohydrolase (EC 3.1.3.37), encoded by AP027764_1_4332 or AP027764_1_837. KEGG R01845; MetaNetX MNXR104279.
- H2O + 1,6-di-O-phosphonato-beta-D-fructofuranose -> Phosphate + 6-O-phosphonato-beta-D-fructofuranose in the cytosol. beta-D-Fructose 1,6-bisphosphate 1-phosphohydrolase (EC 3.1.3.11), encoded by AP027764_1_3067 or AP027764_1_3432 or AP027764_1_4031 or AP027764_1_4332 or AP027764_1_837.
- H2O + 1,6-di-O-phosphonato-beta-D-fructofuranose -> Phosphate + D-fructose-6-phosphate in the cytosol. Fructose-bisphosphatase (EC 3.1.3.11), encoded by AP027764_1_3067 or AP027764_1_3432 or AP027764_1_4031 or AP027764_1_4332 or AP027764_1_837.